Reactions with no subsystem in Acinetobacter lwoffii TG19636
Subsystem of AGORA2 Acinetobacter lwoffii TG19636, a genome-scale metabolic model of Acinetobacter lwoffii TG19636, version 2.01. It holds 22 reactions and 14 genes.

- ADP [cytosol] + 4 H+ [periplasm] + phosphate [cytosol] => ATP [cytosol] + H2O [cytosol] + 3 H+ [cytosol]. ATP synthase (four protons for one ATP), periplasmatic, no gene assigned.
- 2 H+ [cytosol] + 0.5 O2 [cytosol] + Ubiquinol-8 [cytosol] => H2O [cytosol] + 2 H+ [periplasm] + Ubiquinone-8 [cytosol]. cytochrome oxidase bd (ubiquinol-8: 2 protons), periplasmatic, no gene assigned.
- Reduced FMN + Isethionic acid + O2 => FMN + glycolaldehyde + H2O + H+ + Sulfite in the cytosol. FMNH2-dependent monooxygenase (EC 1.14.14.5), encoded by ssuD [WP_004647160.1] or WP_004732675.1 or B799_RS0107985 or B799_RS0107680.
- Reduced FMN + methanesulfonate + O2 => formaldehyde + FMN + H2O + H+ + Sulfite in the cytosol. FMNH2-dependent monooxygenase (methanesulfonate) (EC 1.14.14.34, 1.14.14.5, 1.14.14.), encoded by ssuD [WP_004647160.1] or WP_004732675.1 or B799_RS0107985 or B799_RS0107680.
- ethanesulfonate + Reduced FMN + O2 => Acetaldehyde + FMN + H2O + H+ + Sulfite in the cytosol. FMNH2-dependent monooxygenase (ethanesulfonate), encoded by ssuD [WP_004647160.1] or WP_004732675.1 or B799_RS0107985 or B799_RS0107680.
- butanesulfonate + Reduced FMN + O2 => Butanal + FMN + H2O + H+ + Sulfite in the cytosol. FMNH2-dependent monooxygenase (butanesulfonate) (EC 1.14.14.5), encoded by ssuD [WP_004647160.1] or WP_004732675.1 or B799_RS0107985 or B799_RS0107680.
- Reduced FMN + hexanesulfonate + O2 => FMN + H2O + H+ + hexanal + Sulfite in the cytosol. FMN-dependent monooxygenase (hexanesulfonate), encoded by WP_004732675.1 or ssuD [WP_004647160.1] or B799_RS0107680 or B799_RS0107985.
- Reduced FMN + O2 + sulfoacetate => FMN + glyoxylate + H2O + H+ + Sulfite in the cytosol. FMNH2-dependent monooxygenase (sulfoacetate), encoded by B799_RS0107985 or B799_RS0107680 or ssuD [WP_004647160.1] or WP_004732675.1.
- 2 Fe2+ + H+ + NAD+ <=> 2 Fe3+ + NADH in the cytosol. Fe2 NAD oxidoreductase, encoded by B799_RS0103115.
- 0.0030965 10-Formyltetrahydrofolate + 0.0030965 2-Demethylmenaquinone 8 + 0.0030965 5-Methyltetrahydrofolate + 0.0030965 acyl carrier protein + 0.025011 Peptidoglycan polymer (n subunits) + 0.0030965 Adenosylcobalamin + 0.42793 L-alanine + 0.0030965 S-Adenosyl-L-methionine + 0.2467 L-arginine + 0.20083 L-asparagine + 0.20083 L-aspartate + 40.1102 ATP + 0.0030965 calcium(2+) + 0.0030965 Chloride + 0.010648 cardiolipin (tetraoctadecanoyl, n-C18:0) + 0.010648 cardiolipin (14-methyl-hexadecanoyl, anteiso-C17) + 0.010648 cardiolipin (15-methyl-hexadecanoyl, iso-C17) + 0.0030965 CoA + 0.0030965 Co2+ + 0.025011 core oligosaccharide lipid A + 0.084104 CTP + 0.0030965 Cu2+ + 0.076147 L-cysteine + 0.018329 dATP + 0.013715 dCTP + 0.013715 dGTP + DNA replication + 0.02504 dTDP-L-rhamnose + 0.018329 dTTP + 0.0030965 FAD + 0.0030965 Fe2+ + 0.0030965 Fe3+ + 0.21909 L-glutamine + 0.21909 L-glutamate + 0.50987 Glycine + 0.0030965 Reduced glutathione + 0.13541 GTP + 35.5403 H2O + 0.079264 L-histidine + 0.2418 L-isoleucine + 0.0030965 potassium + 0.02504 KDO(2)-lipid IV(A) with laurate + 0.37539 L-leucine + 0.28544 L-lysine + 0.1278 L-methionine + 0.0030965 magnesium + 0.0030965 Mn2+ + 0.0030965 Menaquinone 8 + 0.0030965 NAD+ + 0.0030965 NADP+ + 0.010648 phosphatidylethanolamine (dioctadecanoyl, n-C18:0) + 0.010648 Phosphatidylethanolamine (14-methyl-hexadecanoyl, anteiso-C17) + 0.010648 Phosphatidylethanolamine (15-methyl-hexadecanoyl, iso-C17) + 0.010648 Phosphatidylglycerol (dioctadecanoyl, n-C18:0) + 0.010648 Phosphatidylglycerol (14-methyl-hexadecanoyl, anteiso-C17) + 0.010648 Phosphatidylglycerol (15-methyl-hexadecanoyl, iso-C17) + 0.15452 L-phenylalanine + 0.0030965 Protoheme + 0.18435 L-proline + Protein biosynthesis + 0.0030965 Putrescine + 0.0030965 Pyridoxal 5-phosphate + 0.0030965 Ubiquinone-8 + 0.0030965 Riboflavin + RNA transcription + 0.17946 L-serine + 0.0030965 Siroheme + 0.0030965 sulfate + 0.0030965 Spermidine + 0.0030965 5,6,7,8-Tetrahydrofolate + 0.0030965 Thiamine diphosphate + 0.21107 L-threonine + 0.047202 L-tryptophan + 0.12068 L-tyrosine + 0.025011 Undecaprenyl diphosphate + 0.090832 UTP + 0.35223 L-valine + 0.0030965 Zinc => 0.025011 Peptidoglycan polymer (n-1 subunits) + 40 ADP + 0.0030965 apoprotein + Produced biomass + 0.0030965 Cobinamide + 0.0030965 5,6-Dimethylbenzimidazole + 40 H+ + 39.9969 phosphate + 0.48461 Diphosphate in the cytosol. bio1, no gene assigned.
- H+ + NADH + Riboflavin => NAD+ + Reduced riboflavin in the cytosol. flavin reductase (NAD) (EC 1.5.1.36, 1.5.1.41), encoded by B799_RS0108995.
- Reduced ferredoxin + NADP+ <=> Oxidized ferredoxin + H+ + NADPH in the cytosol. ferredoxin oxidoreductase (EC 1.18.1.2), encoded by B799_RS0102290 or PYW33_RS04995 [WP_004279005.1] or WP_005265968.1 or B799_RS0109370.
- Hydrogen [cytosol] + 2 H+ [cytosol] + Ubiquinone-8 [cytosol] => 2 H+ [periplasm] + Ubiquinol-8 [cytosol]. hydrogenase (ubiquinone-8: 2 protons), periplasmatic, no gene assigned.
- H+ + NADH + Ubiquinone-8 => NAD+ + Ubiquinol-8 in the cytosol. NADH dehydrogenase (ubiquinone-8 ) (EC 1.6.5.3), encoded by B799_RS0114255.
- 4.5 H+ [cytosol] + NADH [cytosol] + Ubiquinone-8 [cytosol] => 3.5 H+ [periplasm] + NAD+ [cytosol] + Ubiquinol-8 [cytosol]. NADH dehydrogenase (ubiquinone-8 & 3.5 protons), periplasmatic, no gene assigned.
- 2-Demethylmenaquinone 8 + H+ + NADH => 2-Demethylmenaquinol 8 + NAD+ in the cytosol. NADH dehydrogenase (demethylmenaquinone-8 & 0 protons) (EC 1.6.5.3), encoded by B799_RS0114255.
- 5 H+ + 3 NADH + Nitrite => 2 H2O + 3 NAD+ + Ammonium in the cytosol. nitrite Reductase (NADH) (EC 1.7.1.15), encoded by 1221307.3.1306_49.peg or 1221307.3.1307_49.peg.
- 5 H+ + 3 NADPH + Nitrite => 2 H2O + 3 NADP+ + Ammonium in the cytosol. Nitrite reductase (NADP) (EC 1.7.1.4), encoded by 1221307.3.1306_49.peg or 1221307.3.1307_49.peg.
- Glycerol 3-phosphate + Chinone <=> Dihydroxyacetone phosphate + Hydroquinone in the cytosol. sn-glycerol 3-phosphate:quinone oxidoreductase, encoded by PYW33_RS09360 [WP_004280094.1].
- 4 H+ [cytosol] + Menaquinol 8 [cytosol] + 0.5 O2 [cytosol] => H2O [cytosol] + 4 H+ [periplasm] + Menaquinone 8 [cytosol]. Cytochrome oxidase, proton pump (Menaquinol), periplasmatic, no gene assigned.
- H+ + Menaquinone 8 + NADH => Menaquinol 8 + NAD+ in the cytosol. NADH dehydrogenase (menaquinone-8 & 0 protons) (EC 1.6.5.3), encoded by B799_RS0114255.
- 2 H+ [cytosol] + Menaquinol 8 [cytosol] + 0.5 O2 [cytosol] => H2O [cytosol] + 2 H+ [periplasm] + Menaquinone 8 [cytosol]. cytochrome oxidase bd (menaquinol-8: 2 protons), periplasmatic, no gene assigned.